phaeogem Phytophthora infestans: 3-hydroxypropanoate cycle
Organism: Phytophthora infestans
5 reactions and 41 genes.

1. (R)-2-Methyl-3-oxopropanoyl-CoA CoA-carbonylmutase
   (R)-methylmalonyl-CoA ⇌ succinyl-CoA  (cytosol)
   Genes: (PITG_01807T0 and PITG_01808T0) or (PITG_01808T0)

2. Propanoyl-CoA:carbon-dioxide ligase (ADP-forming)
   ATP + propanoyl-CoA + hydrogencarbonate ⇌ H+ + (S)-methylmalonyl-CoA + phosphate + ADP  (cytosol)
   Genes: (PITG_22865T0) or (PITG_00597T0 and PITG_20593T0) or (PITG_02115T0) or (PITG_20598T0 and PITG_22453T0) or (PITG_19671T0) or (PITG_10461T0) or (PITG_07975T0) or (PITG_11229T0) or (PITG_11605T0)

3. Carbonic acid hydro-lyase
   hydrogencarbonate + H+ ⇌ CO2 + H2O  (cytosol)
   Genes: (PITG_19282T0) or (PITG_08497T0) or (PITG_01945T0) or (PITG_17845T0 and PITG_17837T0 and PITG_01908T0 and PITG_21981T0 and PITG_17848T0 and PITG_17844T0 and PITG_17808T0 and PITG_14412T0 and PITG_17846T0 and PITG_17842T0 and PITG_18284T0 and PITG_21980T0) or (PITG_00674T0 and PITG_00682T0 and PITG_00673T0) or (PITG_17845T0 and PITG_08497T0 and PITG_17837T0 and PITG_01908T0 and PITG_21981T0 and PITG_17848T0 and PITG_17844T0 and PITG_17808T0 and PITG_14412T0 and PITG_17846T0 and PITG_17842T0 and PITG_18284T0 and PITG_21980T0)

4. biotin carboxylase
   hydrogencarbonate + a [biotin carboxyl-carrier-protein dimer]-N6-biotinyl-L-lysine + ATP → phosphate + a [carboxyl-carrier protein dimer]-N6-carboxybiotinyl-L-lysine + ADP + H+  (cytosol)
   Genes: (PITG_18706T0) or (PITG_04658T0 and PITG_20125T0) or (PITG_07793T0) or (PITG_22865T0) or (PITG_06448T0) or (PITG_18891T0) or (PITG_04555T0 and PITG_04554T0 and PITG_14071T0 and PITG_18706T0)

5. RXN0-5055
   acetyl-CoA + a [carboxyl-carrier protein dimer]-N6-carboxybiotinyl-L-lysine → malonyl-CoA + a [biotin carboxyl-carrier-protein dimer]-N6-biotinyl-L-lysine  (cytosol)
   Genes: (PITG_07793T0) or (PITG_07975T0) or (PITG_00597T0 and PITG_20593T0) or (PITG_18706T0) or (PITG_02115T0) or (PITG_20598T0 and PITG_22453T0) or (PITG_18891T0) or (PITG_19671T0) or (PITG_10461T0) or (PITG_04555T0 and PITG_04554T0 and PITG_14071T0 and PITG_18706T0) or (PITG_11229T0) or (PITG_09260T0) or (PITG_11605T0)